Organism: Saccharomyces cerevisiae S288C
Source: YMDB

Proteins
Probable 1-acyl-sn-glycerol-3-phosphate acyltransferase (SLC1, YDL052C, P33333); Glycerol-3-phosphate O-acyltransferase 1 (GPT1, YBL011W, P32784); Glycerol-3-phosphate O-acyltransferase 2 (GPT2, YKR067W, P36148); Lysophospholipid acyltransferase (ALE1, YOR175C, Q08548); CDP-diacylglycerol--glycerol-3-phosphate 3-phosphatidyltransferase (PGS1, YCL004W, P25578); Phosphatidate cytidylyltransferase (CDS1, YBR029C, P38221); Cardiolipin synthase (CRD1, YDL142C, Q07560); Lipase 5 (TGL5, YOR081C, Q12043); Lipase 4 (TGL4, YKR089C, P36165); Phosphatidylglycerophosphatase GEP4, mitochondrial (GEP4, YHR100C, P38812); Taz1p (N1NWI7); Cld1p (N1P9W4); Mitochondrial distribution and morphology protein 35 (MDM35, YKL053C-A, O60200); Mitochondrial distribution and morphology protein 10 (MDM10, YAL010C, P18409); Maintenance of mitochondrial morphology protein 1 (MMM1, YLL006W, P41800); Mitochondrial distribution and morphology protein 34 (MDM34, YGL219C, P53083); Phosphatidate cytidylyltransferase, mitochondrial (TAM41, YGR046W, P53230); Protein UPS1, mitochondrial (UPS1, YLR193C, Q05776); Lysophosphatidic acid:oleoyl-CoA acyltransferase 1 (LOA1, YPR139C, Q06508); Mitochondrial distribution and morphology protein 12 (MDM12, YOL009C, Q92328)

Metabolites
Coenzyme A; Glycerol 3-phosphate; Pyrophosphate; LPA(16:0/0:0); Cytidine triphosphate; Palmityl-CoA; Dihydroxyacetone phosphate; Cytidine monophosphate; NADPH; NADP; hexadec-2-enoyl-CoA; palmitoyl-CoA; hydron; water; phosphate; PA(16:0/16:1(9Z)); CL(14:1(9Z)/15:1(9Z)/15:1(9Z)/16:0); 1-MLCL(0:0/15:1(9Z)/15:1(9Z)/16:0); 2-MLCL(15:1(9Z)/15:1(9Z)/16:0/0:0); CDP-DG(14:1(9Z)/15:1(9Z)); CDP-DG(15:1(9Z)/16:0); PA(14:1(9Z)/15:1(9Z)); PGP(16:0/16:0); PG(16:0/16:0); Glycerone phosphate

Reactions of these enzymes among the pathway's metabolites
1. PA(14:1(9Z)/15:1(9Z)) + Hydrogen Ion + Cytidine triphosphate => Pyrophosphate + CDP-DG(14:1(9Z)/15:1(9Z)); enzyme: Phosphatidate cytidylyltransferase (CDS1), Phosphatidate cytidylyltransferase, mitochondrial (TAM41)
2. CDP-DG(14:1(9Z)/15:1(9Z)) + Glycerol 3-phosphate => PGP(16:0/16:0) + Hydrogen Ion + Cytidine monophosphate; enzyme: CDP-diacylglycerol--glycerol-3-phosphate 3-phosphatidyltransferase (PGS1)
3. PGP(16:0/16:0) + water => phosphate + PG(16:0/16:0); enzyme: Phosphatidylglycerophosphatase GEP4, mitochondrial (GEP4)
4. PG(16:0/16:0) + CDP-DG(15:1(9Z)/16:0) => Cytidine monophosphate + Hydrogen Ion + CL(14:1(9Z)/15:1(9Z)/15:1(9Z)/16:0); enzyme: Cardiolipin synthase (CRD1)
5. CL(14:1(9Z)/15:1(9Z)/15:1(9Z)/16:0) => 1-MLCL(0:0/15:1(9Z)/15:1(9Z)/16:0); enzyme: Cld1p (N1P9W4)
6. 2-MLCL(15:1(9Z)/15:1(9Z)/16:0/0:0) => CL(14:1(9Z)/15:1(9Z)/15:1(9Z)/16:0); enzyme: Taz1p (N1NWI7)

Pathway: Cardiolipin Biosynthesis CL(14:1(9Z)/15:1(9Z)/15:1(9Z)/16:0) (PW010921)